One subsystem of Acidithiobacillus_caldus_AC_TK_SEED_model (wupeng1998/Acidithiobacillus-Ameehan), a genome-scale metabolic model of Acidithiobacillus caldus: 18 reactions and 18 genes.
The model file names no subsystems; reactions are grouped by the subsystem or pathway that their identifiers have in BiGG, VMH, KEGG or MetaCyc, so a group may be only a fragment of its pathway.

- ATP + Shikimate <=> ADP + H+ + 3-phosphoshikimate in the cytosol_0. ATP:shikimate 3-phosphotransferase (EC 2.7.1.71), encoded by fig|6666666.949552.peg.1886.
- 3-phosphoshikimate + Phosphoenolpyruvate => Phosphate + 5-O--1-Carboxyvinyl-3-phosphoshikimate in the cytosol_0. Phosphoenolpyruvate 3 phosphoshikimate 5 O 1 carboxyvinyl transferase (EC 2.5.1.19), encoded by unknown gene.
- 5-O--1-Carboxyvinyl-3-phosphoshikimate => Phosphate + Chorismate in the cytosol_0. 5 O 1 Carboxyvinyl 3 phosphoshikimate phosphate lyase chorismate forming (EC 4.2.3.5), encoded by fig|6666666.949552.peg.2420.
- L-Glutamine + Chorismate => Pyruvate + L-Glutamate + H+ + Anthranilate in the cytosol_0. Chorismate pyruvate-lyase (amino-accepting) (EC 4.1.3.27), encoded by fig|6666666.949552.peg.1131 and fig|6666666.949552.peg.1130.
- Anthranilate + PRPP => PPi + H+ + N-5-phosphoribosyl-anthranilate in the cytosol_0. N 5 Phospho D ribosylanthranilate pyrophosphate phosphoribosyl transferase (EC 2.4.2.18), encoded by fig|6666666.949552.peg.1132.
- N-5-phosphoribosyl-anthranilate <=> 1-(2-carboxyphenylamino)-1-deoxyribulose 5-phosphate in the cytosol_0. N-(5-Phospho-beta-D-ribosyl)anthranilate ketol-isomerase (EC 5.3.1.24), encoded by fig|6666666.949552.peg.2100.
- H+ + 1-(2-carboxyphenylamino)-1-deoxyribulose 5-phosphate => H2O + CO2 + Indoleglycerol phosphate in the cytosol_0. 1 2 Carboxyphenylamino 1 deoxy D ribulose 5 phosphate carboxy lyasecyclizing (EC 4.1.1.48), encoded by fig|6666666.949552.peg.1133.
- Indoleglycerol phosphate <=> Glyceraldehyde3-phosphate + indol in the cytosol_0. 1S 2R 1 C indol 3 ylglycerol 3 phosphate D glyceraldehyde 3 phosphate lyase (EC 4.1.2.8, 4.2.1.20), encoded by (fig|6666666.949552.peg.2102 and fig|6666666.949552.peg.2101) or fig|6666666.949552.peg.717.
- L-Serine + indol => H2O + L-Tryptophan in the cytosol_0. L serine hydro lyase adding indole L tryptophan forming (EC 4.2.1.122, 4.2.1.20), encoded by (fig|6666666.949552.peg.2101 and fig|6666666.949552.peg.2102) or fig|6666666.949552.peg.717.
- NH3 + Chorismate => H2O + Pyruvate + H+ + Anthranilate in the cytosol_0. chorismate pyruvate lyase amino accepting anthranilate forming (EC 4.1.3.27), encoded by fig|6666666.949552.peg.1131 and fig|6666666.949552.peg.1130.
- NADP + Shikimate <=> NADPH + H+ + 3-Dehydroshikimate in the cytosol_0. Shikimate NADP plus 3 oxidoreductase (EC 1.1.1.25, 1.1.1.282), encoded by fig|6666666.949552.peg.792.
- Oxaloacetate + Pretyrosine <=> L-Aspartate + Prephenate in the cytosol_0. L arogenate 2 oxoglutarate aminotransferase (EC 2.6.1.57, 2.6.1.78), encoded by fig|6666666.949552.peg.2016.
- NAD + Prephenate => NADH + CO2 + p-hydroxyphenylpyruvate in the cytosol_0. Prephenate:NAD+ oxidoreductase(decarboxylating) (EC 1.3.1.12), encoded by fig|6666666.949552.peg.2018.
- NADP + Prephenate => NADPH + CO2 + p-hydroxyphenylpyruvate in the cytosol_0. Prephenate:NADP+ oxidoreductase(decarboxylating) (EC 1.3.1.13), encoded by fig|6666666.949552.peg.2018.
- H+ + Prephenate => H2O + CO2 + Phenylpyruvate in the cytosol_0. prephenate hydro lyase decarboxylating phenylpyruvate forming (EC 4.2.1.51, 4.2.1.91), encoded by fig|6666666.949552.peg.2015.
- H2O + Phosphoenolpyruvate + D-Erythrose4-phosphate => Phosphate + DAHP in the cytosol_0. Phosphoenolpyruvate D erythrose 4 phosphate C 1 carboxyvinyltransferase phosphate hydrolysing 2 carboxy 2 oxoethyl forming (EC 2.5.1.54, 4.1.2.15), encoded by unknown gene and (fig|6666666.949552.peg.2017 or fig|6666666.949552.peg.298) and unknown gene.
- DAHP => Phosphate + 5-Dehydroquinate in the cytosol_0. 2 Dehydro 3 deoxy D arabino heptonate 7 phosphate phosphate lyase cyclyzing (EC 4.2.3.4), encoded by fig|6666666.949552.peg.1885.
- 5-Dehydroquinate => H2O + 3-Dehydroshikimate in the cytosol_0. 3-Dehydroquinate hydro-lyase (EC 4.2.1.10), encoded by fig|6666666.949552.peg.825.

Genes: fig|6666666.949552.peg.2102, fig|6666666.949552.peg.2101, fig|6666666.949552.peg.717, fig|6666666.949552.peg.1886, fig|6666666.949552.peg.2018, fig|6666666.949552.peg.1885, fig|6666666.949552.peg.1131, fig|6666666.949552.peg.1130, fig|6666666.949552.peg.792, fig|6666666.949552.peg.2015, fig|6666666.949552.peg.2420, fig|6666666.949552.peg.2016, fig|6666666.949552.peg.2100, fig|6666666.949552.peg.1132, fig|6666666.949552.peg.825, fig|6666666.949552.peg.2017, fig|6666666.949552.peg.298, fig|6666666.949552.peg.1133

Subsystem: Phenylalanine, tyrosine and tryptophan biosynthesis